# Biosynthesis of secondary metabolites - Microbacterium elymi (part 2 of 2)
KEGG pathway mely01110
Organism: Microbacterium elymi (Prokaryotes > Bacteria > Actinomycetota > Microbacterium)
Projected from a reference pathway through KEGG orthologs, so not all of it need apply to this organism.
Only part of this genome's gene assignments is listed here.

[Further reactions]
  Phenazine-1-carboxylate <=> 1-Hydroxyphenazine. Phenazine-1-carboxylate + NADH + Oxygen + H+ <=> 1-Hydroxyphenazine + NAD+ + CO2 + H2O (R11578, EC 1.14.13.218). Catalysed by 5-methylphenazine-1-carboxylate 1-monooxygenase: L2X98_30450.
  L-Valine <=> 3-Methyl-2-oxobutanoic acid. L-Valine + Pyruvate <=> 3-Methyl-2-oxobutanoic acid + L-Alanine (R01215, EC 2.6.1.66). Catalysed by alanine-synthesizing transaminase: L2X98_20900.
  L-Valine <=> 3-Methyl-2-oxobutanoic acid. L-Valine + H2O + NAD+ <=> 3-Methyl-2-oxobutanoic acid + Ammonia + NADH + H+ (R01434, EC 1.4.1.9). Catalysed by leucine dehydrogenase: L2X98_20440.
  L-Isoleucine <=> (S)-3-Methyl-2-oxopentanoic acid. L-Isoleucine + NAD+ + H2O <=> (S)-3-Methyl-2-oxopentanoic acid + Ammonia + NADH + H+ (R02196, EC 1.4.1.9). Catalysed by leucine dehydrogenase: L2X98_20440.
  2-Oxoglutarate <=> Succinyl-CoA. 2-Oxoglutarate + CoA + NAD+ <=> Succinyl-CoA + CO2 + NADH + H+ (R08549, EC 1.2.1.105). Catalysed by dihydrolipoyl dehydrogenase: lpdA.
  L-Glutamate <=> N-Acetyl-L-glutamate. Acetyl-CoA + L-Glutamate <=> CoA + N-Acetyl-L-glutamate (R00259, EC 2.3.1.1). Catalysed by amino-acid N-acetyltransferase: L2X98_23765.
  N-Acetyl-L-glutamate <=> N-Acetyl-L-glutamate 5-phosphate. ATP + N-Acetyl-L-glutamate <=> ADP + N-Acetyl-L-glutamate 5-phosphate (R02649, EC 2.7.2.8). Catalysed by acetylglutamate kinase: argB (L2X98_16755).
  Links L-2,4-Diaminobutanoate and 1,3-Diaminopropane. L-2,4-Diaminobutanoate <=> 1,3-Diaminopropane + CO2 (R07650, EC 4.1.1.86). Catalysed by L-2,4-diaminobutyrate decarboxylase: L2X98_29685.
  Uroporphyrinogen I <=> Coproporphyrinogen I. Uroporphyrinogen I <=> Coproporphyrinogen I + 4 CO2 (R04972, EC 4.1.1.37). Catalysed by uroporphyrinogen decarboxylase: hemE.
  Coproporphyrinogen III <=> Coproporphyrin III. Coproporphyrinogen III + 3 Oxygen <=> Coproporphyrin III + 3 Hydrogen peroxide (R04178, EC 1.3.3.15). Catalysed by protoporphyrinogen/coproporphyrinogen III oxidase: L2X98_25340, L2X98_28645.
  Heme <=> Heme O. Heme + H2O + trans,trans-Farnesyl diphosphate <=> Heme O + Diphosphate (R07411, EC 2.5.1.141). Catalysed by heme o synthase: L2X98_34030.
  Heme O <=> Heme A. Heme O + H2O + 2 Acceptor <=> Heme A + 2 Reduced acceptor (R07412, EC 1.17.99.9). Catalysed by heme a synthase: L2X98_34050.
  Heme <=> Biliverdin. Heme + 6 Reduced ferredoxin + 3 Oxygen + 6 H+ <=> Biliverdin + Fe2+ + CO + 6 Oxidized ferredoxin + 3 H2O (R11579, EC 1.14.15.20). Catalysed by heme oxygenase (biliverdin-producing, ferredoxin): L2X98_25635.
  L-Serine <=> O-Phospho-L-serine. O-Phospho-L-serine + H2O <=> L-Serine + Orthophosphate (R00582, EC 3.1.3.3). Catalysed by phosphoserine phosphatase: L2X98_14920.
  L-Cystathionine <=> L-Homocysteine. L-Cystathionine + H2O <=> L-Homocysteine + Ammonia + Pyruvate (R01286, EC 4.4.1.13). Catalysed by cysteine-S-conjugate beta-lyase: L2X98_34055.
  L-Homocysteine <=> L-Methionine. 5-Methyltetrahydropteroyltri-L-glutamate + L-Homocysteine <=> Tetrahydropteroyltri-L-glutamate + L-Methionine (R04405, EC 2.1.1.14). Catalysed by 5-methyltetrahydropteroyltriglutamate--homocysteine methyltransferase: L2X98_24390.
  D-Glycerate <=> 2-Phospho-D-glycerate. D-Glycerate + ATP <=> 2-Phospho-D-glycerate + ADP (R08572, EC 2.7.1.165). Catalysed by glycerate 2-kinase: L2X98_29305.
  2-Phospho-D-glycerate <=> 3-Phospho-D-glycerate (R01518, EC 5.4.2.11). Catalysed by 2,3-bisphosphoglycerate-dependent phosphoglycerate mutase: L2X98_34180.
  Ammonia <=> L-Glutamine. L-Glutamine + H2O <=> L-Glutamate + Ammonia (R00256, EC 3.5.1.2). Catalysed by glutaminase: glsA (L2X98_20270).
  Acarbose <=> Acarbose 7IV-phosphate. ATP + Acarbose <=> ADP + Acarbose 7IV-phosphate (R11184, EC 2.7.1.187). Catalysed by acarbose 7IV-phosphotransferase: L2X98_27610.
  Links D-Glyceraldehyde and D-Glycerate. D-Glyceraldehyde + NAD+ + H2O <=> D-Glycerate + NADH + H+ (R01752, EC 1.2.1.3). Catalysed by aldehyde dehydrogenase (NAD+): L2X98_31165.
  Phosphatidylcholine <=> 1,2-Diacyl-sn-glycerol. Phosphatidylcholine + H2O <=> 1,2-Diacyl-sn-glycerol + Choline phosphate (R01312, EC 3.1.4.3). Catalysed by phospholipase C: L2X98_28630.
  Phosphatidylethanolamine <=> 1,2-Diacyl-sn-glycerol. Phosphatidylethanolamine + H2O <=> 1,2-Diacyl-sn-glycerol + Ethanolamine phosphate (R02052, EC 3.1.4.3). Catalysed by phospholipase C: L2X98_28630.
  ADP <=> ATP. ATP + NDP <=> ADP + Nucleoside triphosphate (R00331, EC 2.7.4.6). Catalysed by nucleoside-diphosphate kinase: ndk (L2X98_34520).
  L-Ornithine <=> L-Glutamate 5-semialdehyde. L-Ornithine + 2-Oxoglutarate <=> L-Glutamate 5-semialdehyde + L-Glutamate (R00667, EC 2.6.1.13). Catalysed by ornithine--oxo-acid transaminase: rocD (L2X98_29180).
  sn-Glycerol 3-phosphate <=> Glycerone phosphate. sn-Glycerol 3-phosphate + FAD <=> Glycerone phosphate + FADH2 (R00848, EC 1.1.5.3). Catalysed by glycerol-3-phosphate dehydrogenase: L2X98_20800.
  D-Ribulose 5-phosphate <=> D-Xylulose 5-phosphate (R01529, EC 5.1.3.1). Catalysed by ribulose-phosphate 3-epimerase: rpe (L2X98_18535).
  2-Polyprenyl-6-methoxy-1,4-benzoquinone <=> 2-Polyprenyl-3-methyl-6-methoxy-1,4-benzoquinone. 2-Polyprenyl-6-methoxy-1,4-benzoquinone + S-Adenosyl-L-methionine <=> 2-Polyprenyl-3-methyl-6-methoxy-1,4-benzoquinone + S-Adenosyl-L-homocysteine (R08774). Catalysed by demethylmenaquinone methyltransferase / 2-methoxy-6-polyprenyl-1,4-benzoquinol methylase: L2X98_01150.
  D-Fructose 6-phosphate <=> D-Fructose 1,6-bisphosphate. ATP + D-Fructose 6-phosphate <=> ADP + D-Fructose 1,6-bisphosphate (R00756, EC 2.7.1.11). Catalysed by 6-phosphofructokinase 2: L2X98_30935; ATP-dependent phosphofructokinase / diphosphate-dependent phosphofructokinase: L2X98_12275.
  D-Glyceraldehyde 3-phosphate <=> Glycerone phosphate (R01015, EC 5.3.1.1). Catalysed by triosephosphate isomerase (TIM): tpiA (L2X98_15915), L2X98_23225.
  D-Glyceraldehyde 3-phosphate <=> 3-Phospho-D-glyceroyl phosphate. D-Glyceraldehyde 3-phosphate + Orthophosphate + NAD+ <=> 3-Phospho-D-glyceroyl phosphate + NADH + H+ (R01061, EC 1.2.1.12). Catalysed by glyceraldehyde 3-phosphate dehydrogenase (phosphorylating): gap (L2X98_15925).
  D-Glyceraldehyde 3-phosphate + D-Fructose 6-phosphate <=> D-Erythrose 4-phosphate + D-Xylulose 5-phosphate. D-Fructose 6-phosphate + D-Glyceraldehyde 3-phosphate <=> D-Erythrose 4-phosphate + D-Xylulose 5-phosphate (R01067, EC 2.2.1.1). Catalysed by transketolase: L2X98_20725.
  D-Glyceraldehyde 3-phosphate + Sedoheptulose 7-phosphate <=> D-Xylulose 5-phosphate + D-Ribose 5-phosphate. Sedoheptulose 7-phosphate + D-Glyceraldehyde 3-phosphate <=> D-Ribose 5-phosphate + D-Xylulose 5-phosphate (R01641, EC 2.2.1.1). Catalysed by transketolase: L2X98_20725.
  D-Ribose 5-phosphate <=> D-Ribulose 5-phosphate (R01056, EC 5.3.1.6). Catalysed by ribose 5-phosphate isomerase B: L2X98_23230.
  D-Fructose 6-phosphate <=> D-Fructose 1,6-bisphosphate. Diphosphate + D-Fructose 6-phosphate <=> Orthophosphate + D-Fructose 1,6-bisphosphate (R00764, EC 2.7.1.90). Catalysed by ATP-dependent phosphofructokinase / diphosphate-dependent phosphofructokinase: L2X98_12275.
  2-Oxoadipate <=> Glutaryl-CoA. 2-Oxoadipate + CoA + NAD+ <=> Glutaryl-CoA + CO2 + NADH + H+ (R01933, EC 1.2.1.-). Catalysed by dihydrolipoyl dehydrogenase: lpdA.
  Glutaryl-CoA <=> Crotonoyl-CoA. Glutaryl-CoA + Electron-transferring flavoprotein <=> Crotonoyl-CoA + Reduced electron-transferring flavoprotein + CO2 (R02488, EC 1.3.8.6). Catalysed by glutaryl-CoA dehydrogenase: L2X98_24765.
  Deacetylcephalosporin C <=> Cephalosporin C. Cephalosporin C + H2O <=> Deacetylcephalosporin C + Acetate (R03062, EC 3.1.1.41). Catalysed by cephalosporin-C deacetylase: L2X98_22690.
  Indole <=> L-Tryptophan. L-Serine + Indole <=> L-Tryptophan + H2O (R00674, EC 4.2.1.20). Catalysed by tryptophan synthase alpha chain: trpA.
  L-Arginine <=> Urea + L-Ornithine. L-Arginine + H2O <=> L-Ornithine + Urea (R00551, EC 3.5.3.1). Catalysed by arginase: L2X98_20660.
  D-Glucose 1-phosphate <=> alpha-D-Glucose 6-phosphate (R00959, EC 5.4.2.2). Catalysed by phosphoglucomutase: pgm (L2X98_01980).
  alpha-D-Glucose 6-phosphate <=> beta-D-Glucose 6-phosphate (R02739, EC 5.3.1.9). Catalysed by glucose-6-phosphate isomerase: pgi (L2X98_30285).
  6-Phospho-D-gluconate <=> D-Ribulose 5-phosphate. 6-Phospho-D-gluconate + NADP+ <=> D-Ribulose 5-phosphate + CO2 + NADPH + H+ (R01528, EC 1.1.1.44). Catalysed by 6-phosphogluconate dehydrogenase: gnd (L2X98_31730).
  6-Phospho-D-gluconate <=> D-Ribulose 5-phosphate. 6-Phospho-D-gluconate + NAD+ <=> D-Ribulose 5-phosphate + CO2 + NADH + H+ (R10221, EC 1.1.1.343). Catalysed by 6-phosphogluconate dehydrogenase: gnd.
  alpha-D-Glucose 6-phosphate <=> beta-D-Fructose 6-phosphate (R02740, EC 5.3.1.9). Catalysed by glucose-6-phosphate isomerase: pgi.
  alpha-D-Glucose 6-phosphate <=> D-Fructose 6-phosphate (R13199, EC 5.3.1.9). Catalysed by glucose-6-phosphate isomerase: pgi.
  D-Glucose 1-phosphate <=> D-Glucose 6-phosphate (R08639, EC 5.4.2.2). Catalysed by phosphoglucomutase: pgm.
  D-Glucose 6-phosphate <=> D-Glucose. ATP + D-Glucose <=> ADP + D-Glucose 6-phosphate (R00299, EC 2.7.1.2). Catalysed by glucokinase: L2X98_24985.
  D-Glucose 6-phosphate <=> D-Fructose 6-phosphate (R00771, EC 5.3.1.9). Catalysed by glucose-6-phosphate isomerase: pgi.
  1D-myo-Inositol 3-phosphate <=> myo-Inositol. 1D-myo-Inositol 3-phosphate + H2O <=> myo-Inositol + Orthophosphate (R01187, EC 3.1.3.25). Catalysed by myo-inositol-1(or 4)-monophosphatase: L2X98_28840, L2X98_28855, L2X98_30975.
  myo-Inositol <=> 2,4,6/3,5-Pentahydroxycyclohexanone. myo-Inositol + NAD+ <=> 2,4,6/3,5-Pentahydroxycyclohexanone + NADH + H+ (R01183, EC 1.1.1.18). Catalysed by myo-inositol 2-dehydrogenase / D-chiro-inositol 1-dehydrogenase: L2X98_28885.
  alpha,alpha-Trehalose <=> D-Glucose. alpha,alpha-Trehalose + Orthophosphate <=> D-Glucose + beta-D-Glucose 1-phosphate (R02727, EC 2.4.1.64). Catalysed by alpha,alpha-trehalose phosphorylase: L2X98_31850.
  Succinate <=> Succinyl-CoA. ATP + Succinate + CoA <=> ADP + Orthophosphate + Succinyl-CoA (R00405, EC 6.2.1.5). Catalysed by succinyl-CoA synthetase alpha subunit: sucD (L2X98_09685); succinyl-CoA synthetase beta subunit: sucC (L2X98_09680).
  Succinate <=> Fumarate. Quinone + Succinate <=> Hydroquinone + Fumarate (R02164, EC 1.3.5.1). Catalysed by succinate dehydrogenase flavoprotein subunit: sdhA (L2X98_17275); succinate dehydrogenase iron-sulfur subunit: L2X98_17280; succinate dehydrogenase cytochrome b subunit: sdhC (L2X98_17265).
  Penicillin <=> 6-Aminopenicillanate. Penicillin + H2O <=> Carboxylate + 6-Aminopenicillanate (R02170, EC 3.5.1.11). Catalysed by penicillin G amidase: L2X98_27475.
  Penicillin <=> Penicilloic acid. Penicillin + H2O <=> Penicilloic acid (R06363, EC 3.5.2.6). Catalysed by beta-lactamase class A: L2X98_24935.
  Aminofructose 6-phosphate <=> Iminoerythrose 4-phosphate. Aminofructose 6-phosphate + D-Ribose 5-phosphate <=> Iminoerythrose 4-phosphate + Sedoheptulose 7-phosphate (R06590, EC 2.2.1.1). Catalysed by transketolase: L2X98_20725.
  AMP <=> ADP. ATP + AMP <=> 2 ADP (R00127, EC 2.7.4.3). Catalysed by adenylate kinase: L2X98_00770.
  Xanthosine 5'-phosphate <=> Xanthine. Xanthosine 5'-phosphate + Diphosphate <=> Xanthine + 5-Phospho-alpha-D-ribose 1-diphosphate (R02142, EC 2.4.2.8). Catalysed by hypoxanthine phosphoribosyltransferase: hpt (L2X98_07715).
  Xanthosine 5'-phosphate <=> Xanthosine. Xanthosine 5'-phosphate + H2O <=> Xanthosine + Orthophosphate (R02719, EC 3.1.3.5). Catalysed by 5'-nucleotidase: L2X98_32300.
  Xanthosine <=> Xanthine. Xanthosine + Orthophosphate <=> Xanthine + alpha-D-Ribose 1-phosphate (R02297, EC 2.4.2.1). Catalysed by purine-nucleoside phosphorylase: L2X98_21365.
  Ethanol <=> Acetaldehyde. Ethanol + NAD+ <=> Acetaldehyde + NADH + H+ (R00754, EC 1.1.1.1). Catalysed by alcohol dehydrogenase, propanol-preferring: L2X98_30940.
  L-Leucine <=> 4-Methyl-2-oxopentanoate. L-Leucine + H2O + NAD+ <=> 4-Methyl-2-oxopentanoate + Ammonia + NADH + H+ (R01088, EC 1.4.1.9). Catalysed by leucine dehydrogenase: L2X98_20440.
  beta-D-Glucose <=> beta-D-Glucose 6-phosphate. ATP + beta-D-Glucose <=> ADP + beta-D-Glucose 6-phosphate (R01600, EC 2.7.1.2). Catalysed by glucokinase: L2X98_24985.
  beta-D-Glucose <=> beta-D-Glucose 6-phosphate. Polyphosphate + beta-D-Glucose <=> Polyphosphate + beta-D-Glucose 6-phosphate (R02187, EC 2.7.1.63). Catalysed by polyphosphate glucokinase: L2X98_34980.
  Apo-[acyl-carrier protein] <=> Acyl-carrier protein. CoA + Apo-[acyl-carrier protein] <=> Adenosine 3',5'-bisphosphate + Acyl-carrier protein (R01625, EC 2.7.8.7). Catalysed by holo-[acyl-carrier protein] synthase: L2X98_22325.
  alpha-D-Glucose <=> alpha-D-Glucose 6-phosphate. ATP + alpha-D-Glucose <=> ADP + alpha-D-Glucose 6-phosphate (R01786, EC 2.7.1.2). Catalysed by glucokinase: L2X98_24985.
  alpha-D-Glucose <=> alpha-D-Glucose 6-phosphate. Polyphosphate + alpha-D-Glucose <=> Polyphosphate + alpha-D-Glucose 6-phosphate (R02189, EC 2.7.1.63). Catalysed by polyphosphate glucokinase: L2X98_34980.
  Bilirubin beta-diglucuronide <=> D-Urobilinogen. Bilirubin beta-diglucuronide + 2 H2O + 3 Reduced acceptor <=> D-Urobilinogen + 2 D-Glucuronate + 3 Acceptor (R04979, EC 3.2.1.31). Catalysed by beta-glucuronidase: uidA (L2X98_28105).
  Prunasin <=> Mandelonitrile. Prunasin + H2O <=> Mandelonitrile + D-Glucose (R02558, EC 3.2.1.21). Catalysed by beta-glucosidase: L2X98_06950, L2X98_22685, L2X98_24205, L2X98_29420.
  Prunasin <=> Amygdalin. Prunasin + D-Glucose <=> Amygdalin + H2O (R02985, EC 3.2.1.21). Catalysed by beta-glucosidase: L2X98_06950, L2X98_22685, L2X98_24205, L2X98_29420.
  (S)-3-Hydroxybutanoyl-CoA <=> Crotonoyl-CoA. (S)-3-Hydroxybutanoyl-CoA <=> Crotonoyl-CoA + H2O (R03026, EC 4.2.1.17). Catalysed by enoyl-CoA hydratase: L2X98_02400.
  (S)-2-Methylbutanoyl-CoA <=> 2-Methylbut-2-enoyl-CoA. (S)-2-Methylbutanoyl-CoA + Acceptor <=> 2-Methylbut-2-enoyl-CoA + Reduced acceptor (R03172, EC 1.3.8.5). Catalysed by short-chain 2-methylacyl-CoA dehydrogenase: L2X98_02595.
  Links (S)-2-Methylbutanoyl-CoA and CoA. (S)-2-Methylbutanoyl-CoA + Enzyme N6-(dihydrolipoyl)lysine <=> CoA + [Dihydrolipoyllysine-residue (2-methylpropanoyl)transferase] S-(2-methylbutanoyl)dihydrolipoyllysine (R03174, EC 2.3.1.168). Catalysed by 2-oxoisovalerate dehydrogenase E2 component (dihydrolipoyl transacylase): L2X98_34160.
  5'-Phosphoribosyl-N-formylglycinamide <=> 2-(Formamido)-N1-(5'-phosphoribosyl)acetamidine. ATP + 5'-Phosphoribosyl-N-formylglycinamide + L-Glutamine + H2O <=> ADP + Orthophosphate + 2-(Formamido)-N1-(5'-phosphoribosyl)acetamidine + L-Glutamate (R04463, EC 6.3.5.3). Catalysed by phosphoribosylformylglycinamidine synthase subunit PurS: L2X98_06930.
  2-(Formamido)-N1-(5'-phosphoribosyl)acetamidine <=> Aminoimidazole ribotide. ATP + 2-(Formamido)-N1-(5'-phosphoribosyl)acetamidine <=> ADP + Orthophosphate + Aminoimidazole ribotide (R04208, EC 6.3.3.1). Catalysed by phosphoribosylformylglycinamidine cyclo-ligase: purM (L2X98_07110).
  5-Carboxyamino-1-(5-phospho-D-ribosyl)imidazole <=> 1-(5-Phospho-D-ribosyl)-5-amino-4-imidazolecarboxylate (R07405, EC 5.4.99.18). Catalysed by 5-(carboxyamino)imidazole ribonucleotide mutase: purE (L2X98_21310).
  1-(5-Phospho-D-ribosyl)-5-amino-4-imidazolecarboxylate <=> 1-(5'-Phosphoribosyl)-5-amino-4-(N-succinocarboxamide)-imidazole. ATP + 1-(5-Phospho-D-ribosyl)-5-amino-4-imidazolecarboxylate + L-Aspartate <=> ADP + Orthophosphate + 1-(5'-Phosphoribosyl)-5-amino-4-(N-succinocarboxamide)-imidazole (R04591, EC 6.3.2.6). Catalysed by phosphoribosylaminoimidazole-succinocarboxamide synthase: L2X98_07015.
  1-(5'-Phosphoribosyl)-5-amino-4-(N-succinocarboxamide)-imidazole <=> 1-(5'-Phosphoribosyl)-5-amino-4-imidazolecarboxamide. 1-(5'-Phosphoribosyl)-5-amino-4-(N-succinocarboxamide)-imidazole <=> Fumarate + 1-(5'-Phosphoribosyl)-5-amino-4-imidazolecarboxamide (R04559, EC 4.3.2.2). Catalysed by adenylosuccinate lyase: purB (L2X98_04710).
  (2S,3S)-3-Hydroxy-2-methylbutanoyl-CoA <=> 2-Methylbut-2-enoyl-CoA. (2S,3S)-3-Hydroxy-2-methylbutanoyl-CoA <=> 2-Methylbut-2-enoyl-CoA + H2O (R04204, EC 4.2.1.17). Catalysed by enoyl-CoA hydratase: L2X98_02400.
  2-Octaprenyl-6-methoxy-1,4-benzoquinone <=> 2-Octaprenyl-3-methyl-6-methoxy-1,4-benzoquinone. 2-Octaprenyl-6-methoxy-1,4-benzoquinone + S-Adenosyl-L-methionine <=> 2-Octaprenyl-3-methyl-6-methoxy-1,4-benzoquinone + S-Adenosyl-L-homocysteine (R04990). Catalysed by demethylmenaquinone methyltransferase / 2-methoxy-6-polyprenyl-1,4-benzoquinol methylase: L2X98_01150.
  Sucrose <=> D-Fructose. Sucrose + H2O <=> D-Fructose + D-Glucose (R00801, EC 3.2.1.20). Catalysed by alpha-glucosidase: L2X98_27720, L2X98_30860.
  (S)-3-Methyl-2-oxopentanoic acid + Enzyme N6-(lipoyl)lysine <=> [Dihydrolipoyllysine-residue (2-methylpropanoyl)transferase] S-(2-methylbutanoyl)dihydrolipoyllysine + CO2 (R04225, EC 1.2.4.4). Catalysed by 2-oxoisovalerate dehydrogenase E1 component subunit alpha: L2X98_25765, pdhA (L2X98_34150).
  Enzyme N6-(dihydrolipoyl)lysine + NAD+ <=> Enzyme N6-(lipoyl)lysine + NADH + H+ (R07618, EC 1.8.1.4). Catalysed by dihydrolipoyl dehydrogenase: lpdA.

[Modules complete in this genome]
  C10-C20 isoprenoid biosynthesis, bacteria (M00364)
  C10-C20 isoprenoid biosynthesis, archaea (M00365)

[Related pathways]
  Glycolysis / Gluconeogenesis; Citrate cycle (TCA cycle); Pentose phosphate pathway; Ascorbate and aldarate metabolism; Ubiquinone and other terpenoid-quinone biosynthesis; Arginine biosynthesis; Purine metabolism; Alanine, aspartate and glutamate metabolism; Glycine, serine and threonine metabolism; Cysteine and methionine metabolism; Valine, leucine and isoleucine degradation; Valine, leucine and isoleucine biosynthesis; Lysine biosynthesis; Penicillin and cephalosporin biosynthesis; Histidine metabolism; Tryptophan metabolism; Phenylalanine, tyrosine and tryptophan biosynthesis; Phenazine biosynthesis; Cyanoamino acid metabolism; Starch and sucrose metabolism; Streptomycin biosynthesis; Polyketide sugar unit biosynthesis; Glycerophospholipid metabolism; alpha-Linolenic acid metabolism; Glyoxylate and dicarboxylate metabolism; Butanoate metabolism; Riboflavin metabolism; Pantothenate and CoA biosynthesis; Porphyrin metabolism; Terpenoid backbone biosynthesis; Biosynthesis of type II polyketide products
